A KEGG organism pathway
Organism: Salmonella enterica subsp. enterica serovar Typhimurium UK-1 (Prokaryotes > Bacteria > Enterobacteria > Salmonella) (part 1 of 2)
Derived from the reference map by orthology, which does not show that the pathway is active here.

Reaction sequence 1
1. L-Glutamate => L-Glutamyl-tRNA(Glu). tRNA(Glu) + L-Glutamate + ATP <=> L-Glutamyl-tRNA(Glu) + Diphosphate + AMP (R05578, EC 6.1.1.17). Catalysed by glutamyl-tRNA synthetase: gltX (STMUK_2446).
2. L-Glutamyl-tRNA(Glu) => (S)-4-Amino-5-oxopentanoate. L-Glutamyl-tRNA(Glu) + NADPH + H+ <=> (S)-4-Amino-5-oxopentanoate + tRNA(Glu) + NADP+ (R04109, EC 1.2.1.70). Catalysed by glutamyl-tRNA reductase: hemA (STMUK_1749).
3. (S)-4-Amino-5-oxopentanoate => 5-Aminolevulinate. 5-Aminolevulinate <=> (S)-4-Amino-5-oxopentanoate (R02272, EC 5.4.3.8). Catalysed by glutamate-1-semialdehyde 2,1-aminomutase: hemL (STMUK_0204).
4. 5-Aminolevulinate => Porphobilinogen. 2 5-Aminolevulinate <=> Porphobilinogen + 2 H2O (R00036, EC 4.2.1.24). Catalysed by porphobilinogen synthase: hemB (STMUK_0378).
5. Porphobilinogen => Hydroxymethylbilane. 4 Porphobilinogen + H2O <=> Hydroxymethylbilane + 4 Ammonia (R00084, EC 2.5.1.61). Catalysed by hydroxymethylbilane synthase: hemC (STMUK_3924).
6. Hydroxymethylbilane => Uroporphyrinogen III. Hydroxymethylbilane <=> Uroporphyrinogen III + H2O (R03165, EC 4.2.1.75). Catalysed by uroporphyrinogen-III synthase: hemD (STMUK_3923).
7. Uroporphyrinogen III => Coproporphyrinogen III. Uroporphyrinogen III <=> Coproporphyrinogen III + 4 CO2 (R03197, EC 4.1.1.37). Catalysed by uroporphyrinogen decarboxylase: hemE (STMUK_4151).
8. Coproporphyrinogen III => Protoporphyrinogen IX. Coproporphyrinogen III + Oxygen <=> Protoporphyrinogen IX + 2 CO2 + 2 H2O (R03220, EC 1.3.3.3). Catalysed by coproporphyrinogen III oxidase: hemF (STMUK_2483). Alternatively: Coproporphyrinogen III + 2 S-Adenosyl-L-methionine <=> Protoporphyrinogen IX + 2 CO2 + 2 L-Methionine + 2 5'-Deoxyadenosine (R06895, EC 1.3.98.3). Catalysed by oxygen-independent coproporphyrinogen III oxidase: hemN (STMUK_3987), STMUK_3995.
9. Protoporphyrinogen IX => Protoporphyrin. Protoporphyrinogen IX + 3 Quinone <=> Protoporphyrin + 3 Hydroquinone (R09489, EC 1.3.5.3). Catalysed by menaquinone-dependent protoporphyrinogen oxidase: hemG (STMUK_3971).
10. Protoporphyrin => Heme. Protoporphyrin + Fe2+ <=> Heme + 2 H+ (R00310, EC 4.98.1.1). Catalysed by protoporphyrin/coproporphyrin ferrochelatase: hemH (STMUK_0496).

Reaction sequence 2
1. Cob(II)yrinate a,c diamide => Adenosyl cobyrinate a,c diamide. 2 ATP + 2 Cob(II)yrinate a,c diamide + [Reduced NADPH---hemoprotein reductase] <=> 2 Triphosphate + 2 Adenosyl cobyrinate a,c diamide + [Oxidized NADPH---hemoprotein reductase] (R12184, EC 2.5.1.17). Catalysed by cob(I)alamin adenosyltransferase: btuR (STMUK_1690).
2. Adenosyl cobyrinate a,c diamide => Adenosyl cobyrinate hexaamide. Adenosyl cobyrinate a,c diamide + 4 L-Glutamine + 4 ATP + 4 H2O <=> Adenosyl cobyrinate hexaamide + 4 L-Glutamate + 4 Orthophosphate + 4 ADP (R05225, EC 6.3.5.10). Catalysed by adenosylcobyric acid synthase: cbiP (STMUK_2049).
3. Adenosyl cobyrinate hexaamide => Adenosyl cobinamide. ATP + Adenosyl cobyrinate hexaamide + (R)-1-Aminopropan-2-ol <=> ADP + Orthophosphate + Adenosyl cobinamide (R07302, EC 6.3.1.10). Catalysed by adenosylcobinamide-phosphate synthase: cobD (STMUK_2064).
4. Adenosyl cobinamide => Adenosyl cobinamide phosphate. Adenosyl cobinamide + ATP <=> Adenosyl cobinamide phosphate + ADP (R05221, EC 2.7.1.156). Catalysed by adenosylcobinamide kinase / adenosylcobinamide-phosphate guanylyltransferase: cobU (STMUK_2048). Alternatively: Adenosyl cobinamide + GTP <=> Adenosyl cobinamide phosphate + GDP (R06558, EC 2.7.1.156). Catalysed by adenosylcobinamide kinase / adenosylcobinamide-phosphate guanylyltransferase: cobU.
Alternative to steps 3-4: Adenosyl cobyrinate hexaamide => Adenosyl cobinamide phosphate. Adenosyl cobyrinate hexaamide + D-1-Aminopropan-2-ol O-phosphate + ATP <=> Adenosyl cobinamide phosphate + ADP + Orthophosphate (R06529, EC 6.3.1.10). Catalysed by adenosylcobinamide-phosphate synthase: cobD.
5. Adenosyl cobinamide phosphate => Adenosine-GDP-cobinamide. Adenosyl cobinamide phosphate + GTP <=> Adenosine-GDP-cobinamide + Diphosphate (R05222, EC 2.7.7.62). Catalysed by adenosylcobinamide kinase / adenosylcobinamide-phosphate guanylyltransferase: cobU.
6. New starting compound: Dimethylbenzimidazole => N1-(5-Phospho-alpha-D-ribosyl)-5,6-dimethylbenzimidazole. Nicotinate D-ribonucleotide + Dimethylbenzimidazole <=> Nicotinate + N1-(5-Phospho-alpha-D-ribosyl)-5,6-dimethylbenzimidazole + H+ (R04148, EC 2.4.2.21). Catalysed by nicotinate-nucleotide--dimethylbenzimidazole phosphoribosyltransferase: cobT (STMUK_2046).
7. N1-(5-Phospho-alpha-D-ribosyl)-5,6-dimethylbenzimidazole => alpha-Ribazole. N1-(5-Phospho-alpha-D-ribosyl)-5,6-dimethylbenzimidazole + H2O <=> alpha-Ribazole + Orthophosphate (R04594, EC 3.1.3.73). Catalysed by alpha-ribazole phosphatase: cobC (STMUK_0648).
8. Adenosine-GDP-cobinamide + alpha-Ribazole => Cobamide coenzyme. Cobamide coenzyme + GMP <=> Adenosine-GDP-cobinamide + alpha-Ribazole (R05223, EC 2.7.8.26). Catalysed by adenosylcobinamide-GDP ribazoletransferase: cobS (STMUK_2047).

Reaction sequence 3
1. Malonyl-[acyl-carrier protein] => Malonyl-[acp] methyl ester. S-Adenosyl-L-methionine + Malonyl-[acyl-carrier protein] <=> S-Adenosyl-L-homocysteine + Malonyl-[acp] methyl ester (R09543, EC 2.1.1.197). Catalysed by malonyl-CoA O-methyltransferase: bioC (STMUK_0801).
2. Malonyl-[acp] methyl ester => 3-Ketoglutaryl-[acp] methyl ester. Malonyl-[acp] methyl ester + Malonyl-[acyl-carrier protein] <=> 3-Ketoglutaryl-[acp] methyl ester + CO2 + Acyl-carrier protein (R10115, EC 2.3.1.179, 2.3.1.41). Catalysed by 3-oxoacyl-[acyl-carrier-protein] synthase I: fabB (STMUK_2408); 3-oxoacyl-[acyl-carrier-protein] synthase II: fabF (STMUK_1165).
3. 3-Ketoglutaryl-[acp] methyl ester => 3-Hydroxyglutaryl-[acp] methyl ester. 3-Ketoglutaryl-[acp] methyl ester + NADPH + H+ <=> 3-Hydroxyglutaryl-[acp] methyl ester + NADP+ (R10116, EC 1.1.1.100). Catalysed by 3-oxoacyl-[acyl-carrier protein] reductase: fabG (STMUK_1163).
4. 3-Hydroxyglutaryl-[acp] methyl ester => Enoylglutaryl-[acp] methyl ester. 3-Hydroxyglutaryl-[acp] methyl ester <=> Enoylglutaryl-[acp] methyl ester + H2O (R10117, EC 4.2.1.59). Catalysed by 3-hydroxyacyl-[acyl-carrier-protein] dehydratase: fabZ (STMUK_0229).
5. Enoylglutaryl-[acp] methyl ester => Glutaryl-[acp] methyl ester. Enoylglutaryl-[acp] methyl ester + NADPH + H+ <=> Glutaryl-[acp] methyl ester + NADP+ (R10118, EC 1.3.1.10). Catalysed by enoyl-[acyl-carrier protein] reductase I: fabI (STMUK_1670).
6. Glutaryl-[acp] methyl ester => 3-Ketopimeloyl-[acp] methyl ester. Glutaryl-[acp] methyl ester + Malonyl-[acyl-carrier protein] <=> 3-Ketopimeloyl-[acp] methyl ester + CO2 + Acyl-carrier protein (R10119, EC 2.3.1.179, 2.3.1.41). Catalysed by 3-oxoacyl-[acyl-carrier-protein] synthase I: fabB; 3-oxoacyl-[acyl-carrier-protein] synthase II: fabF.
7. 3-Ketopimeloyl-[acp] methyl ester => 3-Hydroxypimeloyl-[acp] methyl ester. 3-Ketopimeloyl-[acp] methyl ester + NADPH + H+ <=> 3-Hydroxypimeloyl-[acp] methyl ester + NADP+ (R10120, EC 1.1.1.100). Catalysed by 3-oxoacyl-[acyl-carrier protein] reductase: fabG.
8. 3-Hydroxypimeloyl-[acp] methyl ester => Enoylpimeloyl-[acp] methyl ester. 3-Hydroxypimeloyl-[acp] methyl ester <=> Enoylpimeloyl-[acp] methyl ester + H2O (R10121, EC 4.2.1.59). Catalysed by 3-hydroxyacyl-[acyl-carrier-protein] dehydratase: fabZ.
9. Enoylpimeloyl-[acp] methyl ester => Pimeloyl-[acyl-carrier protein] methyl ester. Enoylpimeloyl-[acp] methyl ester + NADPH + H+ <=> Pimeloyl-[acyl-carrier protein] methyl ester + NADP+ (R10122, EC 1.3.1.10). Catalysed by enoyl-[acyl-carrier protein] reductase I: fabI.
10. Pimeloyl-[acyl-carrier protein] methyl ester => Pimeloyl-[acyl-carrier protein]. Pimeloyl-[acyl-carrier protein] methyl ester + H2O <=> Pimeloyl-[acyl-carrier protein] + Methanol (R09725, EC 3.1.1.85). Catalysed by pimeloyl-[acyl-carrier protein] methyl ester esterase: bioH (STMUK_3495).

Reaction sequence 4
1. GTP => 2,5-Diamino-6-(5-phospho-D-ribosylamino)pyrimidin-4(3H)-one. GTP + 4 H2O <=> Formate + 2,5-Diamino-6-(5-phospho-D-ribosylamino)pyrimidin-4(3H)-one + 2 Orthophosphate (R00425, EC 3.5.4.25). Catalysed by GTP cyclohydrolase II: ribA (STMUK_1682).
2. 2,5-Diamino-6-(5-phospho-D-ribosylamino)pyrimidin-4(3H)-one => 5-Amino-6-(5'-phosphoribosylamino)uracil. 2,5-Diamino-6-(5-phospho-D-ribosylamino)pyrimidin-4(3H)-one + H2O <=> 5-Amino-6-(5'-phosphoribosylamino)uracil + Ammonia (R03459, EC 3.5.4.26). Catalysed by diaminohydroxyphosphoribosylaminopyrimidine deaminase / 5-amino-6-(5-phosphoribosylamino)uracil reductase: ribD (STMUK_0422).
3. 5-Amino-6-(5'-phosphoribosylamino)uracil => 5-Amino-6-(5'-phospho-D-ribitylamino)uracil. 5-Amino-6-(5'-phospho-D-ribitylamino)uracil + NADP+ <=> 5-Amino-6-(5'-phosphoribosylamino)uracil + NADPH + H+ (R03458, EC 1.1.1.193). Catalysed by diaminohydroxyphosphoribosylaminopyrimidine deaminase / 5-amino-6-(5-phosphoribosylamino)uracil reductase: ribD.
4. 5-Amino-6-(5'-phospho-D-ribitylamino)uracil => 5-Amino-6-(1-D-ribitylamino)uracil. 5-Amino-6-(5'-phospho-D-ribitylamino)uracil + H2O <=> 5-Amino-6-(1-D-ribitylamino)uracil + Orthophosphate (R07280, EC 3.1.3.104). Catalysed by FMN hydrolase / 5-amino-6-(5-phospho-D-ribitylamino)uracil phosphatase: STMUK_0873; FMN hydrolase / 5-amino-6-(5-phospho-D-ribitylamino)uracil phosphatase: yigB (STMUK_3935).
5. New starting compound: D-Ribulose 5-phosphate => L-3,4-Dihydroxybutan-2-one 4-phosphate. D-Ribulose 5-phosphate <=> L-3,4-Dihydroxybutan-2-one 4-phosphate + Formate (R07281, EC 4.1.99.12). Catalysed by 3,4-dihydroxy 2-butanone 4-phosphate synthase: ribB (STMUK_3184).
6. 5-Amino-6-(1-D-ribitylamino)uracil + L-3,4-Dihydroxybutan-2-one 4-phosphate => 6,7-Dimethyl-8-(D-ribityl)lumazine. 5-Amino-6-(1-D-ribitylamino)uracil + L-3,4-Dihydroxybutan-2-one 4-phosphate <=> 6,7-Dimethyl-8-(D-ribityl)lumazine + 2 H2O + Orthophosphate (R04457, EC 2.5.1.78). Catalysed by 6,7-dimethyl-8-ribityllumazine synthase: ribH (STMUK_0423).
7. 6,7-Dimethyl-8-(D-ribityl)lumazine => Riboflavin. 2 6,7-Dimethyl-8-(D-ribityl)lumazine <=> Riboflavin + 5-Amino-6-(1-D-ribitylamino)uracil (R00066, EC 2.5.1.9). Catalysed by riboflavin synthase: ribE (STMUK_1392).
8. Riboflavin => FMN. ATP + Riboflavin <=> ADP + FMN (R00549, EC 2.7.1.26). Catalysed by riboflavin kinase / FMN adenylyltransferase: ribC (STMUK_0046).
9. FMN => FAD. ATP + FMN <=> Diphosphate + FAD (R00161, EC 2.7.7.2). Catalysed by riboflavin kinase / FMN adenylyltransferase: ribC.

Reaction sequence 5
1. Chorismate <=> Isochorismate (R01717, EC 5.4.4.2). Catalysed by menaquinone-specific isochorismate synthase: menF (STMUK_2340).
2. Isochorismate => 2-Succinyl-5-enolpyruvyl-6-hydroxy-3-cyclohexene-1-carboxylate. Isochorismate + 2-Oxoglutarate <=> 2-Succinyl-5-enolpyruvyl-6-hydroxy-3-cyclohexene-1-carboxylate + CO2 (R08165, EC 2.2.1.9). Catalysed by 2-succinyl-5-enolpyruvyl-6-hydroxy-3-cyclohexene-1-carboxylate synthase: menD (STMUK_2339).
3. 2-Succinyl-5-enolpyruvyl-6-hydroxy-3-cyclohexene-1-carboxylate => (1R,6R)-6-Hydroxy-2-succinylcyclohexa-2,4-diene-1-carboxylate. 2-Succinyl-5-enolpyruvyl-6-hydroxy-3-cyclohexene-1-carboxylate <=> (1R,6R)-6-Hydroxy-2-succinylcyclohexa-2,4-diene-1-carboxylate + Pyruvate (R08166, EC 4.2.99.20). Catalysed by 2-succinyl-6-hydroxy-2,4-cyclohexadiene-1-carboxylate synthase: yfbB (STMUK_2338).
4. (1R,6R)-6-Hydroxy-2-succinylcyclohexa-2,4-diene-1-carboxylate => 2-Succinylbenzoate. 2-Succinylbenzoate + H2O <=> (1R,6R)-6-Hydroxy-2-succinylcyclohexa-2,4-diene-1-carboxylate (R04031, EC 4.2.1.113). Catalysed by o-succinylbenzoate synthase: menC (STMUK_2336).
5. 2-Succinylbenzoate => 2-Succinylbenzoyl-CoA. ATP + 2-Succinylbenzoate + CoA <=> AMP + Diphosphate + 2-Succinylbenzoyl-CoA (R04030, EC 6.2.1.26). Catalysed by o-succinylbenzoate---CoA ligase: menE (STMUK_2335).
6. 2-Succinylbenzoyl-CoA => 1,4-Dihydroxy-2-naphthoyl-CoA. 2-Succinylbenzoyl-CoA <=> 1,4-Dihydroxy-2-naphthoyl-CoA + H2O (R07263, EC 4.1.3.36). Catalysed by naphthoate synthase: menB (STMUK_2337).
7. 1,4-Dihydroxy-2-naphthoyl-CoA => 1,4-Dihydroxy-2-naphthoate. 1,4-Dihydroxy-2-naphthoyl-CoA + H2O <=> 1,4-Dihydroxy-2-naphthoate + CoA (R07262, EC 3.1.2.28). Catalysed by 1,4-dihydroxy-2-naphthoyl-CoA hydrolase: STMUK_1332.
8. 1,4-Dihydroxy-2-naphthoate + all-trans-Polyprenyl diphosphate => Demethylmenaquinol. all-trans-Polyprenyl diphosphate + 1,4-Dihydroxy-2-naphthoate <=> Demethylmenaquinol + Diphosphate + CO2 (R10757, EC 2.5.1.74). Catalysed by 1,4-dihydroxy-2-naphthoate polyprenyltransferase: menA (STMUK_4075).
9. Demethylmenaquinol => Menaquinol. Demethylmenaquinol + S-Adenosyl-L-methionine <=> Menaquinol + S-Adenosyl-L-homocysteine (R09736, EC 2.1.1.163). Catalysed by demethylmenaquinone methyltransferase / 2-methoxy-6-polyprenyl-1,4-benzoquinol methylase: ubiE (STMUK_3955).

Reaction sequence 6
1. Chorismate <=> 4-Hydroxybenzoate. 4-Hydroxybenzoate + Pyruvate <=> Chorismate (R01302, EC 4.1.3.40). Catalysed by chorismate lyase: ubiC (STMUK_4218).
2. 4-Hydroxybenzoate + all-trans-Polyprenyl diphosphate => 4-Hydroxy-3-polyprenylbenzoate. all-trans-Polyprenyl diphosphate + 4-Hydroxybenzoate <=> 4-Hydroxy-3-polyprenylbenzoate + Diphosphate (R05000, EC 2.5.1.39). Catalysed by 4-hydroxybenzoate polyprenyltransferase: ubiA (STMUK_4219).
3. 4-Hydroxy-3-polyprenylbenzoate => 2-Polyprenylphenol. 2-Polyprenylphenol + CO2 <=> 4-Hydroxy-3-polyprenylbenzoate (R04985, EC 4.1.1.98). Catalysed by 4-hydroxy-3-polyprenylbenzoate decarboxylase: yigC (STMUK_3963); flavin prenyltransferase: ubiX (STMUK_2386), STMUK_2910.
4. 2-Polyprenylphenol => 2-Polyprenyl-6-hydroxyphenol. 2-Polyprenylphenol + NADPH + H+ + Oxygen <=> 2-Polyprenyl-6-hydroxyphenol + NADP+ + H2O (R08768, EC 1.14.13.240). Catalysed by 2-polyprenylphenol 6-hydroxylase: visC (STMUK_3044).
5. 2-Polyprenyl-6-hydroxyphenol => 2-Polyprenyl-6-methoxyphenol. 2-Polyprenyl-6-hydroxyphenol + S-Adenosyl-L-methionine <=> 2-Polyprenyl-6-methoxyphenol + S-Adenosyl-L-homocysteine (R08769, EC 2.1.1.222). Catalysed by 2-polyprenyl-6-hydroxyphenyl methylase / 3-demethylubiquinone-9 3-methyltransferase: ubiG (STMUK_2306).
6. 2-Polyprenyl-6-methoxyphenol => 2-Methoxy-6-all-trans-polyprenyl-1,4-benzoquinol. 2-Polyprenyl-6-methoxyphenol + Oxygen <=> 2-Methoxy-6-all-trans-polyprenyl-1,4-benzoquinol + H2O (R12658, EC 1.14.13.-). Catalysed by 2-octaprenyl-6-methoxyphenol hydroxylase: ubiH (STMUK_3045).
7. 2-Methoxy-6-all-trans-polyprenyl-1,4-benzoquinol => 5-Methoxy-2-methyl-3-(all-trans-polyprenyl)benzene-1,4-diol. S-Adenosyl-L-methionine + 2-Methoxy-6-all-trans-polyprenyl-1,4-benzoquinol <=> S-Adenosyl-L-homocysteine + 5-Methoxy-2-methyl-3-(all-trans-polyprenyl)benzene-1,4-diol (R09737, EC 2.1.1.201). Catalysed by demethylmenaquinone methyltransferase / 2-methoxy-6-polyprenyl-1,4-benzoquinol methylase: ubiE.
8. 5-Methoxy-2-methyl-3-(all-trans-polyprenyl)benzene-1,4-diol => 3-Demethylubiquinol. 5-Methoxy-2-methyl-3-(all-trans-polyprenyl)benzene-1,4-diol + Reduced acceptor + Oxygen <=> 3-Demethylubiquinol + Acceptor + H2O (R12067, EC 1.14.99.60). Catalysed by 3-demethoxyubiquinol 3-hydroxylase: yleB (STMUK_0676).
9. 3-Demethylubiquinol => Ubiquinol. S-Adenosyl-L-methionine + 3-Demethylubiquinol <=> S-Adenosyl-L-homocysteine + Ubiquinol (R12657, EC 2.1.1.64). Catalysed by 2-polyprenyl-6-hydroxyphenyl methylase / 3-demethylubiquinone-9 3-methyltransferase: ubiG.

Reaction sequence 7 (genes listed for only part of it)
1. Sulfur-carrier protein => Adenylyl-[sulfur-carrier protein]. Sulfur-carrier protein + ATP <=> Adenylyl-[sulfur-carrier protein] + Diphosphate (R07459, EC 2.7.7.73). Catalysed by sulfur carrier protein ThiS adenylyltransferase: thiF (STMUK_4146).
2. Adenylyl-[sulfur-carrier protein] => Thiocarboxy-[sulfur-carrier protein]. [Enzyme]-S-sulfanylcysteine + Adenylyl-[sulfur-carrier protein] + Reduced acceptor <=> AMP + Thiocarboxy-[sulfur-carrier protein] + [Enzyme]-cysteine + Acceptor (R07461, EC 2.8.1.4). Catalysed by tRNA uracil 4-sulfurtransferase: thiI (STMUK_0431).
3. New starting compound: L-Tyrosine => Iminoglycine. L-Tyrosine + S-Adenosyl-L-methionine + Reduced acceptor <=> Iminoglycine + 4-Cresol + 5'-Deoxyadenosine + L-Methionine + Acceptor (R10246, EC 4.1.99.19). Catalysed by 2-iminoacetate synthase: thiH (STMUK_4143).
4. 1-Deoxy-D-xylulose 5-phosphate + Iminoglycine + Thiocarboxy-[sulfur-carrier protein] => 2-[(2R,5Z)-2-Carboxy-4-methylthiazol-5(2H)-ylidene]ethyl phosphate. 1-Deoxy-D-xylulose 5-phosphate + Iminoglycine + Thiocarboxy-[sulfur-carrier protein] <=> 2-[(2R,5Z)-2-Carboxy-4-methylthiazol-5(2H)-ylidene]ethyl phosphate + Sulfur-carrier protein + 2 H2O (R10247, EC 2.8.1.10). Catalysed by thiazole synthase: thiG (STMUK_4144).
5. 2-[(2R,5Z)-2-Carboxy-4-methylthiazol-5(2H)-ylidene]ethyl phosphate => 2-(2-Carboxy-4-methylthiazol-5-yl)ethyl phosphate. Reaction R09977. No gene is listed for this step.
6. New starting compound: Aminoimidazole ribotide => 4-Amino-2-methyl-5-(phosphooxymethyl)pyrimidine. Aminoimidazole ribotide + S-Adenosyl-L-methionine <=> 4-Amino-2-methyl-5-(phosphooxymethyl)pyrimidine + 5'-Deoxyadenosine + L-Methionine + Formate + CO (R03472, EC 4.1.99.17). Catalysed by phosphomethylpyrimidine synthase: thiC (STMUK_4148).
7. 4-Amino-2-methyl-5-(phosphooxymethyl)pyrimidine => 4-Amino-5-hydroxymethyl-2-methylpyrimidine diphosphate. ATP + 4-Amino-2-methyl-5-(phosphooxymethyl)pyrimidine <=> ADP + 4-Amino-5-hydroxymethyl-2-methylpyrimidine diphosphate (R04509, EC 2.7.4.7). Catalysed by hydroxymethylpyrimidine/phosphomethylpyrimidine kinase: thiD (STMUK_2175).
8. 4-Amino-5-hydroxymethyl-2-methylpyrimidine diphosphate + 2-(2-Carboxy-4-methylthiazol-5-yl)ethyl phosphate => Thiamin monophosphate. 4-Amino-5-hydroxymethyl-2-methylpyrimidine diphosphate + 2-(2-Carboxy-4-methylthiazol-5-yl)ethyl phosphate <=> Thiamin monophosphate + Diphosphate + CO2 (R10712, EC 2.5.1.3). Catalysed by thiamine-phosphate pyrophosphorylase: thiE (STMUK_4147).
9. Thiamin monophosphate => Thiamin diphosphate. ATP + Thiamin monophosphate <=> ADP + Thiamin diphosphate (R00617, EC 2.7.4.16). Catalysed by thiamine-monophosphate kinase: thiL (STMUK_0425).

Reaction sequence 8
1. L-Glutamyl-tRNA(Glu) => (S)-4-Amino-5-oxopentanoate. Reaction R04109 (hemA), as in step 2 of reaction sequence 1.
2. (S)-4-Amino-5-oxopentanoate => 5-Aminolevulinate. Reaction R02272 (hemL), as in step 3 of reaction sequence 1.
3. 5-Aminolevulinate => Porphobilinogen. Reaction R00036 (hemB), as in step 4 of reaction sequence 1.
4. Porphobilinogen => Hydroxymethylbilane. Reaction R00084 (hemC), as in step 5 of reaction sequence 1.
5. Hydroxymethylbilane => Uroporphyrinogen III. Reaction R03165 (hemD), as in step 6 of reaction sequence 1.
6. Uroporphyrinogen III => Precorrin 2. 2 S-Adenosyl-L-methionine + Uroporphyrinogen III <=> 2 S-Adenosyl-L-homocysteine + Precorrin 2 (R03194, EC 2.1.1.107). Catalysed by uroporphyrin-III C-methyltransferase / precorrin-2 dehydrogenase / sirohydrochlorin ferrochelatase: cysG (STMUK_3463); uroporphyrin-III C-methyltransferase: hemX (STMUK_3922).
7. Precorrin 2 => Sirohydrochlorin. Precorrin 2 + NAD+ <=> Sirohydrochlorin + NADH + H+ (R03947, EC 1.3.1.76). Catalysed by uroporphyrin-III C-methyltransferase / precorrin-2 dehydrogenase / sirohydrochlorin ferrochelatase: cysG.
8. Sirohydrochlorin => Siroheme. Siroheme + 2 H+ <=> Fe2+ + Sirohydrochlorin (R02864, EC 4.99.1.4). Catalysed by uroporphyrin-III C-methyltransferase / precorrin-2 dehydrogenase / sirohydrochlorin ferrochelatase: cysG.

Reaction sequence 9
1. Chorismate <=> 4-Hydroxybenzoate. Reaction R01302 (ubiC), as in step 1 of reaction sequence 6.
2. 4-Hydroxybenzoate + all-trans-Polyprenyl diphosphate => 4-Hydroxy-3-polyprenylbenzoate. Reaction R05000 (ubiA), as in step 2 of reaction sequence 6.
3. 4-Hydroxy-3-polyprenylbenzoate => 2-Polyprenylphenol. Reaction R04985 (yigC, ubiX, STMUK_2910), as in step 3 of reaction sequence 6.
4. 2-Polyprenylphenol => 2-Polyprenyl-6-hydroxyphenol. 2-Polyprenylphenol + Prephenate + Acceptor <=> 2-Polyprenyl-6-hydroxyphenol + Phenylpyruvate + CO2 + Reduced acceptor (R13439, EC 1.97.1.15). Catalysed by 2-(all-trans-polyprenyl)phenol 6-hydroxylase (prephenate) UbiU: yhbU (STMUK_3258); 2-(all-trans-polyprenyl)phenol 6-hydroxylase (prephenate) UbiV: yhbV (STMUK_3259).
5. 2-Polyprenyl-6-hydroxyphenol => 2-Polyprenyl-6-methoxyphenol. Reaction R08769 (ubiG), as in step 5 of reaction sequence 6.
6. 2-Polyprenyl-6-methoxyphenol => 2-Methoxy-6-all-trans-polyprenyl-1,4-benzoquinol. 2-Polyprenyl-6-methoxyphenol + Prephenate + Acceptor <=> 2-Methoxy-6-all-trans-polyprenyl-1,4-benzoquinol + Phenylpyruvate + CO2 + Reduced acceptor (R13440, EC 1.97.1.15). Catalysed by 2-(all-trans-polyprenyl)phenol 6-hydroxylase (prephenate) UbiU: yhbU; 2-(all-trans-polyprenyl)phenol 6-hydroxylase (prephenate) UbiV: yhbV.
7. 2-Methoxy-6-all-trans-polyprenyl-1,4-benzoquinol => 5-Methoxy-2-methyl-3-(all-trans-polyprenyl)benzene-1,4-diol. Reaction R09737 (ubiE), as in step 7 of reaction sequence 6.
8. 5-Methoxy-2-methyl-3-(all-trans-polyprenyl)benzene-1,4-diol => 3-Demethylubiquinol. 5-Methoxy-2-methyl-3-(all-trans-polyprenyl)benzene-1,4-diol + Prephenate + Acceptor <=> 3-Demethylubiquinol + Phenylpyruvate + CO2 + Reduced acceptor (R13441, EC 1.97.1.15). Catalysed by 2-(all-trans-polyprenyl)phenol 6-hydroxylase (prephenate) UbiU: yhbU; 2-(all-trans-polyprenyl)phenol 6-hydroxylase (prephenate) UbiV: yhbV.
9. 3-Demethylubiquinol => Ubiquinol. Reaction R12657 (ubiG), as in step 9 of reaction sequence 6.

Reaction sequence 10 (genes listed for only part of it)
1. GTP => Formamidopyrimidine nucleoside triphosphate. GTP + H2O <=> Formamidopyrimidine nucleoside triphosphate (R00428, EC 3.5.4.16). Catalysed by GTP cyclohydrolase IA: folE (STMUK_2223).
2. Formamidopyrimidine nucleoside triphosphate => 2,5-Diaminopyrimidine nucleoside triphosphate. Formamidopyrimidine nucleoside triphosphate + H2O <=> 2,5-Diaminopyrimidine nucleoside triphosphate + Formate (R05046, EC 3.5.4.16). Catalysed by GTP cyclohydrolase IA: folE.
3. 2,5-Diaminopyrimidine nucleoside triphosphate <=> 2,5-Diamino-6-(5'-triphosphoryl-3',4'-trihydroxy-2'-oxopentyl)-amino-4-oxopyrimidine (R05048, EC 3.5.4.16). Catalysed by GTP cyclohydrolase IA: folE.
4. 2,5-Diamino-6-(5'-triphosphoryl-3',4'-trihydroxy-2'-oxopentyl)-amino-4-oxopyrimidine => 7,8-Dihydroneopterin 3'-triphosphate. 7,8-Dihydroneopterin 3'-triphosphate + H2O <=> 2,5-Diamino-6-(5'-triphosphoryl-3',4'-trihydroxy-2'-oxopentyl)-amino-4-oxopyrimidine (R04639, EC 3.5.4.16). Catalysed by GTP cyclohydrolase IA: folE.
5. 7,8-Dihydroneopterin 3'-triphosphate => Dihydroneopterin phosphate. 7,8-Dihydroneopterin 3'-triphosphate + H2O <=> Dihydroneopterin phosphate + Diphosphate (R04638, EC 3.6.1.67). Catalysed by dihydroneopterin triphosphate diphosphatase: ntpA (STMUK_1880).
6. Dihydroneopterin phosphate => 7,8-Dihydroneopterin. Reaction R04621. No gene is listed for this step.
7. 7,8-Dihydroneopterin => 6-(Hydroxymethyl)-7,8-dihydropterin. 7,8-Dihydroneopterin <=> Glycolaldehyde + 6-(Hydroxymethyl)-7,8-dihydropterin (R03504, EC 4.1.2.25). Catalysed by 7,8-dihydroneopterin aldolase/epimerase/oxygenase: folB (STMUK_3195).
8. 6-(Hydroxymethyl)-7,8-dihydropterin => 6-Hydroxymethyl-7,8-dihydropterin diphosphate. ATP + 6-(Hydroxymethyl)-7,8-dihydropterin <=> AMP + 6-Hydroxymethyl-7,8-dihydropterin diphosphate (R03503, EC 2.7.6.3). Catalysed by 2-amino-4-hydroxy-6-hydroxymethyldihydropteridine diphosphokinase: folK (STMUK_0185).
9. From the product of step 7: 6-(Hydroxymethyl)-7,8-dihydropterin => Dihydropteroate. 6-(Hydroxymethyl)-7,8-dihydropterin + 4-Aminobenzoate <=> Dihydropteroate + H2O (R03066, EC 2.5.1.15). Catalysed by dihydropteroate synthase: folP (STMUK_3279).
10. From the product of step 8: 6-Hydroxymethyl-7,8-dihydropterin diphosphate => Dihydropteroate. 6-Hydroxymethyl-7,8-dihydropterin diphosphate + 4-Aminobenzoate <=> Diphosphate + Dihydropteroate (R03067, EC 2.5.1.15). Catalysed by dihydropteroate synthase: folP.
11. Dihydropteroate => Dihydrofolate. ATP + Dihydropteroate + L-Glutamate <=> ADP + Orthophosphate + Dihydrofolate (R02237, EC 6.3.2.12, 6.3.2.17). Catalysed by dihydrofolate synthase / folylpolyglutamate synthase: folC (STMUK_2395).
12. Dihydrofolate <=> Tetrahydrofolate. Tetrahydrofolate + NAD+ <=> Dihydrofolate + NADH + H+ (R00936, EC 1.5.1.3). Catalysed by dihydrofolate reductase: folA (STMUK_0088). Alternatively: Tetrahydrofolate + NADP+ <=> Dihydrofolate + NADPH + H+ (R00939, EC 1.5.1.3). Catalysed by dihydrofolate reductase: folA.

Reaction sequence 11
1. D-Erythrose 4-phosphate <=> 4-Phospho-D-erythronate. D-Erythrose 4-phosphate + NAD+ + H2O <=> 4-Phospho-D-erythronate + NADH + H+ (R01825, EC 1.2.1.72). Catalysed by D-erythrose 4-phosphate dehydrogenase: epd (STMUK_3058).
2. 4-Phospho-D-erythronate <=> 2-Oxo-3-hydroxy-4-phosphobutanoate. 4-Phospho-D-erythronate + NAD+ <=> 2-Oxo-3-hydroxy-4-phosphobutanoate + NADH + H+ (R04210, EC 1.1.1.290). Catalysed by erythronate-4-phosphate dehydrogenase: pdxB (STMUK_2400).

The pathway described above: Biosynthesis of cofactors - Salmonella enterica subsp. enterica serovar Typhimurium UK-1
KEGG pathway sej01240
Class: Pathway map
